bin_015 (David-Lee86/min-com-choc): fatty acid biosynthesis initiation I
Organism: an organism or community that the file does not name
3 reactions and 5 genes.

reaction | equation | compartment | EC | gene rule | PMID
RXN0-5055 | acetyl-CoA + a [carboxyl-carrier protein dimer]-N6-carboxybiotinyl-L-lysine => malonyl-CoA + a [biotin carboxyl-carrier-protein dimer]-N6-biotinyl-L-lysine | cytosol | - | (bin_015_contig8_39720_40625_-) or (bin_015_contig4_240597_241466_+) | -
malonyl-ACP:[acyl-carrier-protein] transferase | malonyl-CoA + a soluble [acyl-carrier protein] => coenzyme A + a malonyl-[acp] | cytosol | - | (bin_015_contig15_80262_80801_-) or (bin_015_contig15_80690_81205_-) | -
beta-ketoacyl-ACP synthase (2) | acetyl-CoA + a malonyl-[acp] + H+ => an acetoacetyl-[acp] + coenzyme A + CO2 | cytosol | - | bin_015_contig1_140132_141100_+ | -

Genes: bin_015_contig8_39720_40625_-, bin_015_contig4_240597_241466_+, bin_015_contig15_80262_80801_-, bin_015_contig15_80690_81205_-, bin_015_contig1_140132_141100_+